Lysine biosynthesis in Abyssicoccus albus
Subsystem of 1817405.5 (emmamglass/ProbioticsAndWomensHealth), a genome-scale metabolic model of Abyssicoccus albus. It holds 9 reactions and 7 genes.
The model file names no subsystems; reactions are grouped by the subsystem or pathway that their identifiers have in BiGG, VMH, KEGG or MetaCyc, so a group may be only a fragment of its pathway.
Identifiers like dor:Desor_4581 are KEGG genes, often of other species, which seem to stand in for this genome's matching genes.

1. 2-Aminoadipic Aminotransferase, EC 2.6.1.39
   2-Oxoglutarate + L-2-Aminoadipate ⇌ L-Glutamate + 2-Oxoadipate  (cytosol)
   Genes: dor:Desor_4581 or cthd:CDO33_18285

2. N-Succinyl-L-2,6-Diaminoheptanedioate:2-Oxoglutarate Amino-Transferase, EC 2.6.1.17
   2-Oxoglutarate + N-Succinyl-L-2,6-diaminopimelate ⇌ N-Succinyl-L-2-amino-6-oxopimelate + L-Glutamate  (cytosol)

3. Succinyl-Coa:2,3,4,5-Tetrahydropyridine-2,6-Dicarboxylate N-Succinyltransferase, EC 2.3.1.117
   tetrahydrodipicolinate + H2O + Succinyl-CoA ⇌ N-Succinyl-L-2-amino-6-oxopimelate + CoA  (cytosol)

4. N-Succinyl-LL-2,6-diaminoheptanedioate amidohydrolase, EC 3.5.1.18
   N-Succinyl-L-2,6-diaminopimelate + H2O ⇌ LL-2,6-Diaminopimelate + Succinate  (cytosol)
   Genes: vdi:Vdis_0534 or sbac:BVH56_06060 or rue:DT065_10420

5. LL-2,6-Diaminoheptanedioate 2-epimerase, EC 5.1.1.7
   LL-2,6-Diaminopimelate ⇌ meso-2,6-Diaminopimelate  (cytosol)

6. Udp-N-Acetylmuramoyl-L-Alanyl-D-Glutamate:(L)-Meso-2,6-Diaminoheptanedioate Gamma-Ligase (Adp-Forming), EC 6.3.2.13
   meso-2,6-Diaminopimelate + ATP + UDP-N-acetylmuramoyl-L-alanyl-D-glutamate → UDP-N-acetylmuramoyl-L-alanyl-D-gamma-glutamyl-meso-2-6-diaminopimelate + ADP + Phosphate + H+  (cytosol)

7. UDP-N-acetylmuramoyl-L-alanyl-D-glutamyl-meso-2,6-diaminopimeloyl-D-alanyl-D-alanine synthetase, EC 6.3.2.10, 6.3.2.15
   UDP-N-acetylmuramoyl-L-alanyl-D-gamma-glutamyl-meso-2-6-diaminopimelate + ATP + Ala-Ala ⇌ UDP-N-acetylmuramoyl-L-alanyl-D-glutamyl-6-carboxy-L-lysyl-D-alanyl- D-alanine + ADP + Phosphate + H+  (cytosol)
   Genes: sbac:BVH56_01575 or slac:SKTS_14590

8. (1R,2S)-1-Hydroxybutane-1,2,4-Tricarboxylate:Nad+ Oxidoreductase (Decarboxylating), EC 1.1.1.286, 1.1.1.87
   Homoisocitrate + NAD → NADH + CO2 + 2-Oxoadipate  (cytosol)

9. Homocitrate Synthase, Mitochondrial Isozyme, EC 2.3.3.14, 4.1.3.21
   H2O + Acetyl-CoA + 2-Oxoglutarate → Homocitrate + CoA + H+  (cytosol)

Genes: dor:Desor_4581, cthd:CDO33_18285, vdi:Vdis_0534, sbac:BVH56_06060, rue:DT065_10420, sbac:BVH56_01575, slac:SKTS_14590